# Cardiolipin Biosynthesis CL(18:2(9Z,12Z)/18:2(9Z,12Z)/22:5(4Z,7Z,10Z,13Z,16Z)/18:2(9Z,12Z)) (SMP0029427, PW030304)

Organism: Homo sapiens
Category: Metabolic

## Summary
Cardiolipin (CL) is an important component of the inner mitochondrial membrane where it constitutes about 20% of the total lipid composition. It is essential for the optimal function of numerous enzymes that are involved in mitochondrial energy metabolism. (Wikipedia) Cardiolipin biosynthesis occurs mainly in the mitochondria, but there also exists an alternative synthesis route for CDP-diacylglycerol that takes place in the endoplasmic reticulum. This second route may supplement this pathway. All membrane-localized enzymes are coloured dark green in the image. First, dihydroxyacetone phosphate (or glycerone phosphate) from glycolysis is used by the cytosolic enzyme glycerol-3-phosphate dehydrogenase [NAD(+)] to synthesize sn-glycerol 3-phosphate. Second, the mitochondrial outer membrane enzyme glycerol-3-phosphate acyltransferase esterifies an acyl-group to the sn-1 position of sn-glycerol 3-phosphate to form 1-acyl-sn-glycerol 3-phosphate (lysophosphatidic acid or LPA). Third, the enzyme 1-acyl-sn-glycerol-3-phosphate acyltransferase converts LPA into phosphatidic acid (PA or 1,2-diacyl-sn-glycerol 3-phosphate) by esterifying an acyl-group to the sn-2 position of the glycerol backbone. PA is then transferred to the inner mitochondrial membrane to continue cardiolipin synthesis. Fourth, magnesium-dependent phosphatidate cytidylyltransferase catalyzes the conversion of PA into CDP-diacylglycerol. Fifth, CDP-diacylglycerol--glycerol-3-phosphate 3-phosphatidyltransferase synthesizes phosphatidylglycerophosphate (PGP). Sixth, phosphatidylglycerophosphatase and protein-tyrosine phosphatase dephosphorylates PGP to form phosphatidylglycerol (PG). Last, cardiolipin synthase catalyzes the synthesis of cardiolipin by transferring a phosphatidyl group from a second CDP-diacylglycerol to PG. It requires a divalent metal cation cofactor.

## Reactions
1. NADH + Dihydroxyacetone phosphate + Hydrogen Ion => NAD + Glycerol 3-phosphate; enzyme: Glycerol-3-phosphate dehydrogenase [NAD(+)], cytoplasmic (GPD1)
2. Linoleoyl-CoA + Glycerol 3-phosphate => Coenzyme A + LPA(18:2(9Z,12Z)/0:0); enzyme: Glycerol-3-phosphate acyltransferase 1, mitochondrial (GPAM)
3. Linoleoyl-CoA + LPA(18:2(9Z,12Z)/0:0) => Coenzyme A + PA(18:2(9Z,12Z)/18:2(9Z,12Z)); enzyme: 1-acyl-sn-glycerol-3-phosphate acyltransferase epsilon (AGPAT5)
4. Cytidine triphosphate + PA(18:2(9Z,12Z)/18:2(9Z,12Z)) => CDP-DG(18:2(9Z,12Z)/18:2(9Z,12Z)) + Pyrophosphate; enzyme: Phosphatidate cytidylyltransferase 2 (CDS2); EC 2.7.7.41
5. CDP-DG(18:2(9Z,12Z)/18:2(9Z,12Z)) + Glycerol 3-phosphate => Cytidine monophosphate + PGP(18:2(9Z,12Z)/18:2(9Z,12Z)); enzyme: CDP-diacylglycerol--glycerol-3-phosphate 3-phosphatidyltransferase, mitochondrial (PGS1); EC 2.7.8.5
6. Water + PGP(18:2(9Z,12Z)/18:2(9Z,12Z)) => Phosphate + PG(18:2(9Z,12Z)/18:2(9Z,12Z)); enzyme: Phosphatidylglycerophosphatase and protein-tyrosine phosphatase 1 (PTPMT1)
7. CDP-DG(22:5(4Z,7Z,10Z,13Z,16Z)/18:2(9Z,12Z)) + PG(18:2(9Z,12Z)/18:2(9Z,12Z)) => Cytidine monophosphate + CL(18:2(9Z,12Z)/18:2(9Z,12Z)/22:5(4Z,7Z,10Z,13Z,16Z)/18:2(9Z,12Z)); enzyme: Cardiolipin synthase (CRLS1)

## Linked pathways
Glycolysis via Dihydroxyacetone phosphate

## Proteins
Phosphatidate cytidylyltransferase 2 (CDS2, O95674); Cardiolipin synthase (CRLS1, Q9UJA2); CDP-diacylglycerol--glycerol-3-phosphate 3-phosphatidyltransferase, mitochondrial (PGS1, Q32NB8); Glycerol-3-phosphate acyltransferase 1, mitochondrial (GPAM, Q9HCL2); Glycerol-3-phosphate dehydrogenase [NAD(+)], cytoplasmic (GPD1, P21695); Phosphatidylglycerophosphatase and protein-tyrosine phosphatase 1 (PTPMT1, Q8WUK0); 1-acyl-sn-glycerol-3-phosphate acyltransferase epsilon (AGPAT5, Q9NUQ2)

## Metabolites
CDP-DG(18:2(9Z,12Z)/18:2(9Z,12Z)); CDP-DG(22:5(4Z,7Z,10Z,13Z,16Z)/18:2(9Z,12Z)); CL(18:2(9Z,12Z)/18:2(9Z,12Z)/22:5(4Z,7Z,10Z,13Z,16Z)/18:2(9Z,12Z)); Coenzyme A; Cytidine monophosphate; Cytidine triphosphate; Dihydroxyacetone phosphate; Glycerol 3-phosphate; Hydrogen Ion; LPA(18:2(9Z,12Z)/0:0); Linoleoyl-CoA; NAD; NADH; PA(18:2(9Z,12Z)/18:2(9Z,12Z)); PG(18:2(9Z,12Z)/18:2(9Z,12Z)); PGP(18:2(9Z,12Z)/18:2(9Z,12Z)); Phosphate; Pyrophosphate; Water

## References
PMID 16678169, PMID 21173190, PMID 22409430, PMID 18238778, PMID 16460752, PMID 24549054, PMID 7772607, PMID 14702039, PMID 17974005